Pathway: Metabolic pathways - Streptomyces rutgersensis (part 6 of 8)
KEGG pathway srug01100
Organism: Streptomyces rutgersensis (Prokaryotes > Bacteria > Actinomycetota > Streptomyces)
The steps and any description are KEGG's general ones. This genome's genes are matched to them by orthology.

## Further reactions
* Acetoacetyl-CoA <=> Acetoacetate. ATP + Acetoacetate + CoA <=> AMP + Diphosphate + Acetoacetyl-CoA (R01357, EC 6.2.1.16). Catalysed by acetoacetyl-CoA synthetase: F0345_03050.
* Acetoacetyl-CoA <=> (S)-3-Hydroxybutanoyl-CoA. (S)-3-Hydroxybutanoyl-CoA + NADP+ <=> Acetoacetyl-CoA + NADPH + H+ (R01976, EC 1.1.1.157). Catalysed by 3-hydroxybutyryl-CoA dehydrogenase: F0345_00965, F0345_04015, F0345_17420, F0345_20815, F0345_25105, F0345_26015.
* (S)-3-Hydroxybutanoyl-CoA <=> (R)-3-Hydroxybutanoyl-CoA (R03276, EC 5.1.2.3). Catalysed by 3-hydroxyacyl-CoA dehydrogenase / enoyl-CoA hydratase / 3-hydroxybutyryl-CoA epimerase: F0345_25690.
* Butanoyl-CoA <=> Crotonoyl-CoA. Butanoyl-CoA + NADP+ <=> Crotonoyl-CoA + NADPH + H+ (R09738, EC 1.3.1.86). Catalysed by crotonyl-CoA reductase: ccrA (F0345_25095).
* 3-Oxopropanoate <=> beta-Alanine. beta-Alanine + 2-Oxoglutarate <=> 3-Oxopropanoate + L-Glutamate (R00908, EC 2.6.1.19, 2.6.1.55). Catalysed by 4-aminobutyrate aminotransferase / (S)-3-amino-2-methylpropionate transaminase / 5-aminovalerate transaminase: gabT; taurine---2-oxoglutarate transaminase: F0345_15295.
* Propanoyl-CoA <=> Propanoyl phosphate. Propanoyl-CoA + Orthophosphate <=> Propanoyl phosphate + CoA (R00921, EC 2.3.1.8). Catalysed by phosphate acetyltransferase: F0345_21095.
* Methylmalonate <=> (R)-Methylmalonyl-CoA. Methylmalonate + CoA + ATP <=> (R)-Methylmalonyl-CoA + AMP + Diphosphate (R03383, EC 6.2.1.-). Catalysed by malonyl-CoA/methylmalonyl-CoA synthetase: F0345_12530.
* Propanoyl-CoA <=> 2-Methylacetoacetyl-CoA. Propanoyl-CoA + Acetyl-CoA <=> CoA + 2-Methylacetoacetyl-CoA (R00927, EC 2.3.1.16). Catalysed by acetyl-CoA acyltransferase: F0345_00640, F0345_00780, F0345_23880.
* Propanoyl-CoA <=> Enzyme N6-(S-propyldihydrolipoyl)lysine. Propanoyl-CoA + Enzyme N6-(dihydrolipoyl)lysine <=> CoA + Enzyme N6-(S-propyldihydrolipoyl)lysine (R10998, EC 2.3.1.168). Catalysed by 2-oxoisovalerate dehydrogenase E2 component (dihydrolipoyl transacylase): F0345_13830, F0345_13895.
* L-Glutamate <=> L-Glutamine. L-Glutamine + H2O <=> L-Glutamate + Ammonia (R00256, EC 3.5.1.2, 6.3.5.5). Catalysed by glutaminase: F0345_10255, F0345_27630; carbamoyl-phosphate synthase large subunit: carB; carbamoyl-phosphate synthase small subunit: carA; phosphoribosylformylglycinamidine synthase subunit PurQ / glutaminase: purQ.
* L-Glutamate <=> D-Glutamate (R00260, EC 5.1.1.3). Catalysed by glutamate racemase: F0345_26825.
* 2-Oxoglutarate <=> L-Glutamate. 2 L-Glutamate + NADP+ <=> L-Glutamine + 2-Oxoglutarate + NADPH + H+ (R00114, EC 1.4.1.13). Catalysed by glutamate synthase (NADPH) large chain: gltB; glutamate synthase (NADPH) small chain: gltD.
* L-Glutamate <=> (S)-1-Pyrroline-5-carboxylate. (S)-1-Pyrroline-5-carboxylate + NAD+ + 2 H2O <=> L-Glutamate + NADH + H+ (R00707, EC 1.2.1.88). Catalysed by 1-pyrroline-5-carboxylate dehydrogenase: pruA.
* 2-Oxoglutarate <=> L-Glutamate. L-Glutamate + NAD+ + H2O <=> 2-Oxoglutarate + Ammonia + NADH + H+ (R00243, EC 1.4.1.2). Catalysed by glutamate dehydrogenase: F0345_18815.
* Glycine + 2-Oxoglutarate <=> Glyoxylate + L-Glutamate. Glycine + H2O + Oxygen <=> Glyoxylate + Ammonia + Hydrogen peroxide (R00366, EC 1.4.3.3). Catalysed by D-amino-acid oxidase: F0345_25705.
* Glyoxylate <=> 2-Hydroxy-3-oxopropanoate. 2 Glyoxylate <=> 2-Hydroxy-3-oxopropanoate + CO2 (R00013, EC 4.1.1.47). Catalysed by tartronate-semialdehyde synthase: gcl (F0345_24450).
* (4R)-4-Hydroxy-2-oxoglutarate <=> L-erythro-4-Hydroxyglutamate. L-erythro-4-Hydroxyglutamate + 2-Oxoglutarate <=> (4R)-4-Hydroxy-2-oxoglutarate + L-Glutamate (R05052, EC 2.6.1.1). Catalysed by aspartate aminotransferase: F0345_10915.
* L-erythro-4-Hydroxyglutamate <=> L-1-Pyrroline-3-hydroxy-5-carboxylate. L-1-Pyrroline-3-hydroxy-5-carboxylate + NAD+ + 2 H2O <=> L-erythro-4-Hydroxyglutamate + NADH + H+ (R04444, EC 1.2.1.88). Catalysed by 1-pyrroline-5-carboxylate dehydrogenase: pruA.
* L-erythro-4-Hydroxyglutamate <=> L-1-Pyrroline-3-hydroxy-5-carboxylate. L-1-Pyrroline-3-hydroxy-5-carboxylate + NADP+ + 2 H2O <=> L-erythro-4-Hydroxyglutamate + NADPH + H+ (R04445, EC 1.2.1.88). Catalysed by 1-pyrroline-5-carboxylate dehydrogenase: pruA.
* L-erythro-4-Hydroxyglutamate <=> L-4-Hydroxyglutamate semialdehyde. L-erythro-4-Hydroxyglutamate + NADH + H+ <=> L-4-Hydroxyglutamate semialdehyde + NAD+ + H2O (R05051, EC 1.2.1.88). Catalysed by 1-pyrroline-5-carboxylate dehydrogenase: pruA.
* Glyoxylate <=> Glycolate. Glycolate + Acceptor <=> Glyoxylate + Reduced acceptor (R00476, EC 1.1.99.14). Catalysed by glycolate dehydrogenase FAD-linked subunit: F0345_19155, F0345_27375.
* Hydroxypyruvate <=> 2-Hydroxy-3-oxopropanoate (R01394, EC 5.3.1.22). Catalysed by hydroxypyruvate isomerase: F0345_24470.
* Glycine <=> L-Threonine. L-Threonine <=> Glycine + Acetaldehyde (R00751, EC 4.1.2.48). Catalysed by threonine aldolase: F0345_26675.
* alpha-Aminopropiononitrile <=> Alanine. alpha-Aminopropiononitrile + 2 H2O <=> Alanine + Ammonia (R03542, EC 3.5.5.1). Catalysed by nitrilase: F0345_21250.
* gamma-Amino-gamma-cyanobutanoate <=> Glutamate. gamma-Amino-gamma-cyanobutanoate + 2 H2O <=> Glutamate + Ammonia (R01887, EC 3.5.5.1). Catalysed by nitrilase: F0345_21250.
* Acetate <=> Acetyl adenylate. ATP + Acetate <=> Diphosphate + Acetyl adenylate (R00316, EC 6.2.1.1). Catalysed by acetyl-CoA synthetase: acs, F0345_24435.
* Acetyl adenylate <=> Acetyl-CoA. Acetyl adenylate + CoA <=> AMP + Acetyl-CoA (R00236, EC 6.2.1.1). Catalysed by acetyl-CoA synthetase: acs, F0345_24435.
* Acetaldehyde <=> Acetate. Acetaldehyde + NAD+ + H2O <=> Acetate + NADH + H+ (R00710, EC 1.2.1.3). Catalysed by aldehyde dehydrogenase (NAD+): F0345_09695, F0345_12180.
* Acetyl phosphate <=> Acetate. Acetyl phosphate + H2O <=> Acetate + Orthophosphate (R00317, EC 3.6.1.7). Catalysed by acylphosphatase: F0345_21845.
* Pyruvate <=> (R)-Lactate. (R)-Lactate + Acceptor <=> Pyruvate + Reduced acceptor (R00297, EC 1.1.99.6). Catalysed by D-lactate dehydrogenase: F0345_01655.
* Pyruvate <=> (R)-Lactate. (R)-Lactate + NAD+ <=> Pyruvate + NADH + H+ (R00704, EC 1.1.1.28). Catalysed by D-lactate dehydrogenase: F0345_06295.
* Pyruvate <=> L-Cysteine. L-Cysteine + H2O <=> Hydrogen sulfide + Pyruvate + Ammonia (R00782, EC 4.4.1.1, 4.4.1.13). Catalysed by cystathionine gamma-lyase: F0345_14350; cysteine-S-conjugate beta-lyase: F0345_13290.
* L-Cystine <=> Thiocysteine. L-Cystine + H2O <=> Pyruvate + Ammonia + Thiocysteine (R02408, EC 4.4.1.1, 4.4.1.13). Catalysed by cystathionine gamma-lyase: F0345_14350; cysteine-S-conjugate beta-lyase: F0345_13290.
* L-Cysteate <=> 3-Sulfopyruvate. L-Cysteate + 2-Oxoglutarate <=> 3-Sulfopyruvate + L-Glutamate (R02433, EC 2.6.1.1). Catalysed by aspartate aminotransferase: F0345_10915.
* D-Alanine <=> D-Alanyl-D-alanine. ATP + 2 D-Alanine <=> ADP + Orthophosphate + D-Alanyl-D-alanine (R01150, EC 6.3.2.4). Catalysed by D-alanine-D-alanine ligase: F0345_21765.
* Pyruvate <=> Mercaptopyruvate. Mercaptopyruvate + Thioredoxin <=> Hydrogen sulfide + Pyruvate + Thioredoxin disulfide (R03105, EC 2.8.1.2). Catalysed by thiosulfate/3-mercaptopyruvate sulfurtransferase: F0345_15650, F0345_22840.
* Pyruvate <=> Acetate. Pyruvate + Ubiquinone + H2O <=> Acetate + Ubiquinol + CO2 (R03145, EC 1.2.5.1). Catalysed by pyruvate dehydrogenase (quinone): F0345_00520, F0345_24355.
* 3-Sulfinylpyruvate <=> 3-Sulfino-L-alanine. 3-Sulfino-L-alanine + 2-Oxoglutarate <=> 3-Sulfinylpyruvate + L-Glutamate (R02619, EC 2.6.1.1). Catalysed by aspartate aminotransferase: F0345_10915.
* L-Cysteine + [Enzyme]-cysteine <=> [Enzyme]-S-sulfanylcysteine. [Enzyme]-cysteine + L-Cysteine <=> [Enzyme]-S-sulfanylcysteine + L-Alanine (R07460, EC 2.8.1.7). Catalysed by cysteine desulfurase: F0345_06470, F0345_21355.
* 3-Sulfino-L-alanine <=> Hypotaurine. 3-Sulfino-L-alanine <=> Hypotaurine + CO2 (R02466, EC 4.1.1.15). Catalysed by glutamate decarboxylase: F0345_07050.
* Taurine <=> L-Cysteate. L-Cysteate <=> Taurine + CO2 (R01682, EC 4.1.1.15). Catalysed by glutamate decarboxylase: F0345_07050.
* Taurine <=> Sulfoacetaldehyde. Taurine + 2-Oxoglutarate <=> Sulfoacetaldehyde + L-Glutamate (R01684, EC 2.6.1.55). Catalysed by taurine---2-oxoglutarate transaminase: F0345_15295.
* Mercaptopyruvate <=> L-Cysteine. L-Cysteine + 2-Oxoglutarate <=> Mercaptopyruvate + Glutamate (R00896, EC 2.6.1.1). Catalysed by aspartate aminotransferase: F0345_10915.
* Phosphoenolpyruvate <=> Pyruvate. Nucleoside triphosphate + Pyruvate <=> NDP + Phosphoenolpyruvate (R02320, EC 2.7.1.40). Catalysed by pyruvate kinase: pyk.
* Phosphoenolpyruvate <=> Enolpyruvoyl-2-diphospho-5'-guanosine. Phosphoenolpyruvate + GTP <=> Enolpyruvoyl-2-diphospho-5'-guanosine + Diphosphate (R12646, EC 2.7.7.105). Catalysed by 2-phospho-L-lactate/phosphoenolpyruvate guanylyltransferase: cofC.
* Enolpyruvoyl-2-diphospho-5'-guanosine <=> Dehydro coenzyme F420-0. Enolpyruvoyl-2-diphospho-5'-guanosine + 7,8-Didemethyl-8-hydroxy-5-deazariboflavin <=> GMP + Dehydro coenzyme F420-0 (R12648, EC 2.7.8.28). Catalysed by LPPG:FO 2-phospho-L-lactate transferase: F0345_18625.
* Dehydro coenzyme F420-0 <=> Coenzyme F420-0. Coenzyme F420-0 + FMN <=> Dehydro coenzyme F420-0 + Reduced FMN (R12720, EC 1.3.8.17). Catalysed by dehydro coenzyme F420 reductase / coenzyme F420-0:L-glutamate ligase / coenzyme F420-1:gamma-L-glutamate ligase: F0345_18620.
* Oxaloacetate <=> L-Aspartate. L-Aspartate + H2O + Oxygen <=> Oxaloacetate + Ammonia + Hydrogen peroxide (R00357, EC 1.4.3.16). Catalysed by L-aspartate oxidase: F0345_11920.
* 2-Oxoglutarate <=> Succinyl-CoA. 2-Oxoglutarate + CoA + NAD+ <=> Succinyl-CoA + CO2 + NADH + H+ (R08549, EC 1.2.1.105). Catalysed by dihydrolipoyl dehydrogenase: lpdA; multifunctional 2-oxoglutarate metabolism enzyme: F0345_20465.
* D-Glutamate <=> D-Glutamine. D-Glutamine + H2O <=> D-Glutamate + Ammonia (R01579, EC 3.5.1.2). Catalysed by glutaminase: F0345_10255, F0345_27630; phosphoribosylformylglycinamidine synthase subunit PurQ / glutaminase: purQ.
* (3S)-Citramalyl-CoA <=> (S)-2-Methylmalate. Succinyl-CoA + (S)-2-Methylmalate <=> Succinate + (3S)-Citramalyl-CoA (R03154, EC 2.8.3.22). Catalysed by itaconate CoA-transferase: F0345_25990.
* trans,trans-Farnesyl diphosphate <=> (1E,4S,5E,7R)-Germacra-1(10),5-dien-11-ol. trans,trans-Farnesyl diphosphate + H2O <=> (1E,4S,5E,7R)-Germacra-1(10),5-dien-11-ol + Diphosphate (R07647, EC 4.2.3.22). Catalysed by germacradienol/geosmin synthase: F0345_21565.
* 2-Methylpropanoyl-CoA <=> 2-Methylprop-2-enoyl-CoA. 2-Methylpropanoyl-CoA + Acceptor <=> 2-Methylprop-2-enoyl-CoA + Reduced acceptor (R02661, EC 1.3.8.5, 1.3.8.7). Catalysed by acyl-CoA dehydrogenase: F0345_04550; short-chain 2-methylacyl-CoA dehydrogenase: F0345_08905.
* 2-Methylprop-2-enoyl-CoA <=> (S)-3-Hydroxyisobutyryl-CoA. 2-Methylprop-2-enoyl-CoA + H2O <=> (S)-3-Hydroxyisobutyryl-CoA (R04224, EC 4.2.1.17). Catalysed by enoyl-CoA hydratase: F0345_21205; 3-hydroxyacyl-CoA dehydrogenase / enoyl-CoA hydratase / 3-hydroxybutyryl-CoA epimerase: F0345_25690.
* (S)-Methylmalonate semialdehyde <=> Propanoyl-CoA. (S)-Methylmalonate semialdehyde + CoA + NAD+ <=> Propanoyl-CoA + CO2 + NADH + H+ (R00935, EC 1.2.1.27). Catalysed by malonate-semialdehyde dehydrogenase (acetylating) / methylmalonate-semialdehyde dehydrogenase: mmsA.
* (S)-Methylmalonate semialdehyde <=> Methylmalonate. (S)-Methylmalonate semialdehyde + NAD+ + H2O <=> Methylmalonate + NADH + H+ (R03869, EC 1.2.1.3). Catalysed by aldehyde dehydrogenase (NAD+): F0345_09695, F0345_12180.
* (S)-Methylmalonate semialdehyde <=> L-3-Aminoisobutanoate. L-3-Aminoisobutanoate + 2-Oxoglutarate <=> (S)-Methylmalonate semialdehyde + L-Glutamate (R04188, EC 2.6.1.22). Catalysed by 4-aminobutyrate aminotransferase / (S)-3-amino-2-methylpropionate transaminase / 5-aminovalerate transaminase: gabT.
* 2-Methylpropanoyl-CoA <=> [Dihydrolipoyllysine-residue (2-methylpropanoyl)transferase] S-(2-methylpropanoyl)dihydrolipoyllysine. 2-Methylpropanoyl-CoA + Enzyme N6-(dihydrolipoyl)lysine <=> CoA + [Dihydrolipoyllysine-residue (2-methylpropanoyl)transferase] S-(2-methylpropanoyl)dihydrolipoyllysine (R02662, EC 2.3.1.168). Catalysed by 2-oxoisovalerate dehydrogenase E2 component (dihydrolipoyl transacylase): F0345_13830, F0345_13895.
* Phenylpyruvate <=> 2-Hydroxyphenylacetate. Phenylpyruvate + Oxygen <=> 2-Hydroxyphenylacetate + CO2 (R01372, EC 1.13.11.27). Catalysed by 4-hydroxyphenylpyruvate dioxygenase: hppD.
* 2-Phenylacetamide <=> Phenylacetic acid. 2-Phenylacetamide + H2O <=> Phenylacetic acid + Ammonia (R02540, EC 3.5.1.4). Catalysed by amidase: F0345_00550, F0345_02880.
* Maleylpyruvate <=> 3-Fumarylpyruvate (R03868, EC 5.2.1.4). Catalysed by maleylpyruvate isomerase: F0345_05555.
* 3-(4-Hydroxyphenyl)pyruvate <=> (S)-4-Hydroxymandelate. 3-(4-Hydroxyphenyl)pyruvate + Oxygen <=> (S)-4-Hydroxymandelate + CO2 (R06632, EC 1.13.11.46). Catalysed by 4-hydroxymandelate synthase: hppD (F0345_27930).
* (S)-4-Hydroxymandelate <=> 4-Hydroxyphenylglyoxylate. (S)-4-Hydroxymandelate + Oxygen <=> 4-Hydroxyphenylglyoxylate + Hydrogen peroxide (R06633, EC 1.1.3.46). Catalysed by 4-hydroxymandelate oxidase: F0345_27910.
* 4-Hydroxyphenylglyoxylate <=> L-4-Hydroxyphenylglycine. 4-Hydroxyphenylglyoxylate + L-Tyrosine <=> L-4-Hydroxyphenylglycine + 3-(4-Hydroxyphenyl)pyruvate (R06626, EC 2.6.1.103). Catalysed by (S)-3,5-dihydroxyphenylglycine transaminase: F0345_18380, F0345_27915.
* Mandelonitrile <=> Prunasin. Prunasin + H2O <=> Mandelonitrile + D-Glucose (R02558, EC 3.2.1.21). Catalysed by beta-glucosidase: F0345_24880; beta-glucosidase: F0345_00940, F0345_02395, F0345_09055, F0345_18440.
* Prunasin <=> Amygdalin. Prunasin + D-Glucose <=> Amygdalin + H2O (R02985, EC 3.2.1.21). Catalysed by beta-glucosidase: F0345_24880; beta-glucosidase: F0345_00940, F0345_02395, F0345_09055, F0345_18440.
* Quercetin <=> Isoquercitrin. Isoquercitrin + H2O <=> Quercetin + beta-D-Glucose (R13065, EC 3.2.1.21). Catalysed by beta-glucosidase: F0345_24880; beta-glucosidase: F0345_00940, F0345_02395, F0345_09055, F0345_18440.
* Itaconate <=> Itaconyl-CoA. ATP + Itaconate + CoA <=> ADP + Orthophosphate + Itaconyl-CoA (R02404, EC 6.2.1.5). Catalysed by succinyl-CoA synthetase alpha subunit: sucD; succinyl-CoA synthetase beta subunit: sucC.
* Itaconate <=> Itaconyl-CoA. Succinyl-CoA + Itaconate <=> Succinate + Itaconyl-CoA (R02407, EC 2.8.3.-). Catalysed by itaconate CoA-transferase: F0345_25990.
* 2-Deoxy-5-keto-D-gluconic acid 6-phosphate <=> 2-Deoxy-5-keto-D-gluconic acid. 2-Deoxy-5-keto-D-gluconic acid + ATP <=> 2-Deoxy-5-keto-D-gluconic acid 6-phosphate + ADP (R05661, EC 2.7.1.92). Catalysed by 5-dehydro-2-deoxygluconokinase: iolC (F0345_08780).
* D-Fructose 6-phosphate <=> D-Fructose 1,6-bisphosphate. Diphosphate + D-Fructose 6-phosphate <=> Orthophosphate + D-Fructose 1,6-bisphosphate (R00764, EC 2.7.1.90). Catalysed by ATP-dependent phosphofructokinase / diphosphate-dependent phosphofructokinase: F0345_02465, F0345_21100.
* D-Ribulose 5-phosphate <=> D-Ribulose. ATP + D-Ribulose <=> ADP + D-Ribulose 5-phosphate (R01526, EC 2.7.1.16). Catalysed by L-ribulokinase: araB (F0345_15575).
* GTP <=> Guanosine 3'-diphosphate 5'-triphosphate. ATP + GTP <=> AMP + Guanosine 3'-diphosphate 5'-triphosphate (R00429, EC 2.7.6.5). Catalysed by GTP diphosphokinase / guanosine-3',5'-bis(diphosphate) 3'-diphosphatase: F0345_03580, F0345_22615.
* Guanosine 3'-diphosphate 5'-triphosphate <=> Guanosine 3',5'-bis(diphosphate). Guanosine 3'-diphosphate 5'-triphosphate + H2O <=> Guanosine 3',5'-bis(diphosphate) + Orthophosphate (R03409, EC 3.6.1.11, 3.6.1.40). Catalysed by exopolyphosphatase / guanosine-5'-triphosphate,3'-diphosphate pyrophosphatase: F0345_11800, F0345_18205.
* Guanosine 3',5'-bis(diphosphate) <=> GDP. Guanosine 3',5'-bis(diphosphate) + H2O <=> GDP + Diphosphate (R00336, EC 3.1.7.2). Catalysed by GTP diphosphokinase / guanosine-3',5'-bis(diphosphate) 3'-diphosphatase: F0345_03580, F0345_22615.
* GDP <=> GTP. GTP + Pyruvate <=> GDP + Phosphoenolpyruvate (R00430, EC 2.7.1.40). Catalysed by pyruvate kinase: pyk.
* GTP <=> 3',5'-Cyclic GMP. GTP <=> 3',5'-Cyclic GMP + Diphosphate (R00434, EC 4.6.1.1). Catalysed by adenylate cyclase: F0345_09605; adenylate cyclase, class 2: F0345_12645.
* Guanine <=> GMP. GMP + Diphosphate <=> Guanine + 5-Phospho-alpha-D-ribose 1-diphosphate (R01229, EC 2.4.2.8). Catalysed by hypoxanthine phosphoribosyltransferase: hpt (F0345_12125).
* Xanthine <=> Xanthosine 5'-phosphate. Xanthosine 5'-phosphate + Diphosphate <=> Xanthine + 5-Phospho-alpha-D-ribose 1-diphosphate (R02142, EC 2.4.2.8). Catalysed by hypoxanthine phosphoribosyltransferase: hpt.
* Xanthosine 5'-phosphate <=> Xanthosine. Xanthosine 5'-phosphate + H2O <=> Xanthosine + Orthophosphate (R02719, EC 3.1.3.5). Catalysed by 5'-nucleotidase: F0345_15560; 5'-nucleotidase: F0345_19385.
* Xanthosine <=> Xanthine. Xanthosine + Orthophosphate <=> Xanthine + alpha-D-Ribose 1-phosphate (R02297, EC 2.4.2.1). Catalysed by purine-nucleoside phosphorylase: F0345_09675.
* dGTP <=> dGMP. dGTP + H2O <=> dGMP + Diphosphate (R01855, EC 3.6.1.-). Catalysed by XTP/dITP diphosphohydrolase: rdgB (F0345_19265).
* dGTP <=> Deoxyguanosine. dGTP + H2O <=> Deoxyguanosine + Triphosphate (R01856, EC 3.1.5.1). Catalysed by dGTPase: F0345_07625.
* Deoxyguanosine <=> dGMP. dGMP + H2O <=> Deoxyguanosine + Orthophosphate (R01968, EC 3.1.3.5). Catalysed by 5'-nucleotidase: F0345_15560; 5'-nucleotidase: F0345_19385.
* Deoxyguanosine <=> Guanine. Deoxyguanosine + Orthophosphate <=> Guanine + 2-Deoxy-D-ribose 1-phosphate (R01969, EC 2.4.2.1). Catalysed by purine-nucleoside phosphorylase: F0345_09675.
* Tetrahydrofolate <=> 10-Formyltetrahydrofolate. 10-Formyltetrahydrofolate + H2O <=> Formate + Tetrahydrofolate (R00944, EC 3.5.1.10). Catalysed by formyltetrahydrofolate deformylase: purU (F0345_16980).
* Folinic acid <=> 5,10-Methenyltetrahydrofolate. ATP + Folinic acid + H+ <=> ADP + Orthophosphate + 5,10-Methenyltetrahydrofolate (R02301, EC 6.3.3.2). Catalysed by 5-formyltetrahydrofolate cyclo-ligase: F0345_17555.
* Tetrahydrofolate <=> 10-Formyltetrahydrofolate. L-Methionyl-tRNA + 10-Formyltetrahydrofolate <=> Tetrahydrofolate + N-Formylmethionyl-tRNA (R03940, EC 2.1.2.9). Catalysed by methionyl-tRNA formyltransferase: F0345_03370.
* Tetrahydrofolate <=> 5,10-Methenyltetrahydrofolate. 5'-Phosphoribosylglycinamide + 5,10-Methenyltetrahydrofolate + H2O <=> 5'-Phosphoribosyl-N-formylglycinamide + Tetrahydrofolate (R04326, EC 2.1.2.2). Catalysed by phosphoribosylglycinamide formyltransferase 1: F0345_10190.
* L-Methionine <=> Methanethiol. O-Acetyl-L-homoserine + Methanethiol <=> L-Methionine + Acetate (R00651, EC 2.5.1.49). Catalysed by O-acetylhomoserine (thiol)-lyase: F0345_23470.
* Thiosulfate <=> Sulfite. Thiosulfate + Cyanide ion <=> Sulfite + Thiocyanate (R01931, EC 2.8.1.1). Catalysed by thiosulfate/3-mercaptopyruvate sulfurtransferase: F0345_15650, F0345_22840.
* Adenylyl sulfate <=> P1,P4-Bis(5'-adenosyl)tetraphosphate. Adenylyl sulfate + ATP <=> Sulfate + P1,P4-Bis(5'-adenosyl)tetraphosphate (R01618, EC 2.7.7.53). Catalysed by ATP adenylyltransferase: F0345_03660.
* AMP <=> Adenosine. ATP + Adenosine <=> ADP + AMP (R00185, EC 2.7.1.20). Catalysed by adenosine kinase: F0345_06475.
* Adenosine <=> Adenine. Adenosine + Orthophosphate <=> Adenine + alpha-D-Ribose 1-phosphate (R01561, EC 2.4.2.1). Catalysed by purine-nucleoside phosphorylase: F0345_09675; purine-nucleoside/S-methyl-5'-thioadenosine phosphorylase / adenosine deaminase: pgeF.
* AMP <=> Adenine. AMP + Diphosphate <=> Adenine + 5-Phospho-alpha-D-ribose 1-diphosphate (R00190, EC 2.4.2.7). Catalysed by adenine phosphoribosyltransferase: F0345_03585.
* P1,P4-Bis(5'-adenosyl)tetraphosphate <=> ADP. ADP + ATP <=> Orthophosphate + P1,P4-Bis(5'-adenosyl)tetraphosphate (R00126, EC 2.7.7.53). Catalysed by ATP adenylyltransferase: F0345_03660.
* ATP <=> 3',5'-Cyclic AMP. ATP <=> 3',5'-Cyclic AMP + Diphosphate (R00089, EC 4.6.1.1). Catalysed by adenylate cyclase: F0345_09605; adenylate cyclase, class 2: F0345_12645.
* dATP <=> dADP. dATP + Pyruvate <=> dADP + Phosphoenolpyruvate (R01138, EC 2.7.1.40). Catalysed by pyruvate kinase: pyk.
* dADP <=> dAMP. ATP + dAMP <=> ADP + dADP (R01547, EC 2.7.4.3). Catalysed by adenylate kinase: F0345_10685.
* dAMP <=> Deoxyadenosine. dAMP + H2O <=> Deoxyadenosine + Orthophosphate (R02088, EC 3.1.3.5). Catalysed by 5'-nucleotidase: F0345_15560; 5'-nucleotidase: F0345_19385.
* Deoxyadenosine <=> Deoxyinosine. Deoxyadenosine + H2O <=> Deoxyinosine + Ammonia (R02556, EC 3.5.4.4). Catalysed by adenosine deaminase: F0345_09750, F0345_10920.
* Deoxyadenosine <=> Adenine. Deoxyadenosine + Orthophosphate <=> Adenine + 2-Deoxy-D-ribose 1-phosphate (R02557, EC 2.4.2.1). Catalysed by purine-nucleoside phosphorylase: F0345_09675.
* Methanesulfonic acid <=> Sulfite. Methanesulfonic acid + Reduced FMN + Oxygen <=> FMN + Sulfite + H2O + Formaldehyde (R10206, EC 1.14.14.34, 1.14.14.5). Catalysed by FMN reductase: F0345_11565; alkanesulfonate monooxygenase: F0345_27955.
* Cob(I)yrinate a,c diamide <=> Adenosyl cobyrinate a,c diamide. Cob(I)yrinate a,c diamide + ATP <=> Adenosyl cobyrinate a,c diamide + Triphosphate (R05220, EC 2.5.1.17). Catalysed by cob(I)alamin adenosyltransferase: F0345_20810; cob(I)alamin adenosyltransferase: cobO.
* 1-(5'-Phosphoribosyl)-5-amino-4-imidazolecarboxamide <=> 5-Amino-4-imidazolecarboxyamide. 1-(5'-Phosphoribosyl)-5-amino-4-imidazolecarboxamide + Diphosphate <=> 5-Amino-4-imidazolecarboxyamide + 5-Phospho-alpha-D-ribose 1-diphosphate (R04378, EC 2.4.2.7). Catalysed by adenine phosphoribosyltransferase: F0345_03585.
* Hypoxanthine <=> Adenine. Adenine + H2O <=> Hypoxanthine + Ammonia (R01244, EC 3.5.4.2). Catalysed by adenine deaminase: F0345_07965.
* Hypoxanthine <=> Deoxyinosine. Deoxyinosine + Orthophosphate <=> Hypoxanthine + 2-Deoxy-D-ribose 1-phosphate (R02748, EC 2.4.2.1). Catalysed by purine-nucleoside phosphorylase: F0345_09675.
* IMP <=> Hypoxanthine. IMP + Diphosphate <=> Hypoxanthine + 5-Phospho-alpha-D-ribose 1-diphosphate (R01132, EC 2.4.2.8). Catalysed by hypoxanthine phosphoribosyltransferase: hpt.
* IMP <=> GMP. IMP + Ammonia + NADP+ <=> GMP + NADPH + H+ (R01134, EC 1.7.1.7). Catalysed by GMP reductase: F0345_03315.
* Dimethylallyl diphosphate <=> tRNA containing 6-isopentenyladenosine. Dimethylallyl diphosphate + tRNA adenine <=> Diphosphate + tRNA containing 6-isopentenyladenosine (R01122, EC 2.5.1.75). Catalysed by tRNA dimethylallyltransferase: miaA (F0345_22600).
* 3-Methyl-2-oxobutanoic acid <=> L-Valine. L-Valine + Pyruvate <=> 3-Methyl-2-oxobutanoic acid + L-Alanine (R01215, EC 2.6.1.66). Catalysed by alanine-synthesizing transaminase: F0345_09440.
* 3-Methyl-2-oxobutanoic acid <=> L-Valine. L-Valine + H2O + NAD+ <=> 3-Methyl-2-oxobutanoic acid + Ammonia + NADH + H+ (R01434, EC 1.4.1.23). Catalysed by valine dehydrogenase (NAD+): F0345_14985.
* 3-Methyl-2-oxobutanoic acid <=> [Dihydrolipoyllysine-residue (2-methylpropanoyl)transferase] S-(2-methylpropanoyl)dihydrolipoyllysine. 3-Methyl-2-oxobutanoic acid + Enzyme N6-(lipoyl)lysine <=> [Dihydrolipoyllysine-residue (2-methylpropanoyl)transferase] S-(2-methylpropanoyl)dihydrolipoyllysine + CO2 (R01701, EC 1.2.4.4). Catalysed by 2-oxoisovalerate dehydrogenase E1 component subunit alpha: pdhA; 2-oxoisovalerate dehydrogenase E1 component subunit beta: F0345_13835, F0345_13900.
* 2-Oxobutanoate <=> 2-(alpha-Hydroxypropyl)thiamine diphosphate. 2-Oxobutanoate + Thiamin diphosphate <=> 2-(alpha-Hydroxypropyl)thiamine diphosphate + CO2 (R10996, EC 1.2.4.4). Catalysed by 2-oxoisovalerate dehydrogenase E1 component subunit alpha: pdhA; 2-oxoisovalerate dehydrogenase E1 component subunit beta: F0345_13835, F0345_13900.
* 2-(alpha-Hydroxypropyl)thiamine diphosphate <=> Enzyme N6-(S-propyldihydrolipoyl)lysine. 2-(alpha-Hydroxypropyl)thiamine diphosphate + Enzyme N6-(lipoyl)lysine <=> Enzyme N6-(S-propyldihydrolipoyl)lysine + Thiamin diphosphate (R10997, EC 1.2.4.4). Catalysed by 2-oxoisovalerate dehydrogenase E1 component subunit alpha: pdhA; 2-oxoisovalerate dehydrogenase E1 component subunit beta: F0345_13835, F0345_13900.
* (S)-3-Methyl-2-oxopentanoic acid <=> [Dihydrolipoyllysine-residue (2-methylpropanoyl)transferase] S-(2-methylbutanoyl)dihydrolipoyllysine. (S)-3-Methyl-2-oxopentanoic acid + Enzyme N6-(lipoyl)lysine <=> [Dihydrolipoyllysine-residue (2-methylpropanoyl)transferase] S-(2-methylbutanoyl)dihydrolipoyllysine + CO2 (R04225, EC 1.2.4.4). Catalysed by 2-oxoisovalerate dehydrogenase E1 component subunit alpha: pdhA; 2-oxoisovalerate dehydrogenase E1 component subunit beta: F0345_13835, F0345_13900.
* (S)-2-Methylbutanoyl-CoA <=> [Dihydrolipoyllysine-residue (2-methylpropanoyl)transferase] S-(2-methylbutanoyl)dihydrolipoyllysine. (S)-2-Methylbutanoyl-CoA + Enzyme N6-(dihydrolipoyl)lysine <=> CoA + [Dihydrolipoyllysine-residue (2-methylpropanoyl)transferase] S-(2-methylbutanoyl)dihydrolipoyllysine (R03174, EC 2.3.1.168). Catalysed by 2-oxoisovalerate dehydrogenase E2 component (dihydrolipoyl transacylase): F0345_13830, F0345_13895.
* alpha-D-Glucose <=> D-Fructose (R00878, EC 5.3.1.5). Catalysed by xylose isomerase: xylA (F0345_26220).
* D-Fructose <=> D-Fructose 6-phosphate. ATP + D-Fructose <=> ADP + D-Fructose 6-phosphate (R00760, EC 2.7.1.4). Catalysed by fructokinase: F0345_01015, F0345_24535.
* D-Fructose 1-phosphate <=> Glycerone phosphate. D-Fructose 1-phosphate <=> Glycerone phosphate + D-Glyceraldehyde (R02568, EC 4.1.2.13). Catalysed by fructose-bisphosphate aldolase, class II: fbaA, F0345_16310.
* D-Fructose 1-phosphate <=> D-Fructose 1,6-bisphosphate. ATP + D-Fructose 1-phosphate <=> ADP + D-Fructose 1,6-bisphosphate (R13203, EC 2.7.1.56). Catalysed by 1-phosphofructokinase: pfkB (F0345_26910).
* D-Fructose <=> D-Fructose 1-phosphate. Protein N(pi)-phospho-L-histidine + D-Fructose <=> Protein histidine + D-Fructose 1-phosphate (R03232, EC 2.7.1.202). Catalysed by fructose PTS system EIIBC or EIIC component: F0345_26905.
* alpha-D-Glucose <=> beta-D-Glucose (R01602, EC 5.1.3.3). Catalysed by aldose 1-epimerase: F0345_13305, F0345_19705.
* beta-D-Glucose <=> beta-D-Glucose 6-phosphate. ATP + beta-D-Glucose <=> ADP + beta-D-Glucose 6-phosphate (R01600, EC 2.7.1.2). Catalysed by glucokinase: F0345_01795, F0345_06330, F0345_16325, F0345_24730, F0345_26720.
* beta-D-Glucose <=> beta-D-Glucose 6-phosphate. Polyphosphate + beta-D-Glucose <=> Polyphosphate + beta-D-Glucose 6-phosphate (R02187, EC 2.7.1.63). Catalysed by polyphosphate glucokinase: F0345_09115.
* alpha-D-Glucose 6-phosphate <=> alpha-D-Glucose. Protein N(pi)-phospho-L-histidine + D-Glucose <=> Protein histidine + alpha-D-Glucose 6-phosphate (R02738, EC 2.7.1.199). Catalysed by sugar PTS system EIIA component: F0345_03035.
* CTP <=> CMP. CTP + H2O <=> CMP + Diphosphate (R00515, EC 3.6.1.-). Catalysed by nucleoside triphosphate pyrophosphatase: F0345_09625.
* CMP <=> Cytidine. CMP + H2O <=> Cytidine + Orthophosphate (R00511, EC 3.1.3.5). Catalysed by 5'-nucleotidase: F0345_15560; 5'-nucleotidase: F0345_19385.
* Cytidine <=> Uridine. Cytidine + H2O <=> Uridine + Ammonia (R01878, EC 3.5.4.5). Catalysed by cytidine deaminase: F0345_09790.
* Uracil <=> Cytosine. Cytosine + H2O <=> Uracil + Ammonia (R00974, EC 3.5.4.1). Catalysed by cytosine/creatinine deaminase: F0345_10960.
* CMP <=> Cytidine. ATP + Cytidine <=> ADP + CMP (R00513, EC 2.7.1.48). Catalysed by uridine kinase: F0345_09710.
* CMP <=> Cytidine. UTP + Cytidine <=> UDP + CMP (R00516). Catalysed by uridine kinase: F0345_09710.
* CMP <=> Cytidine. GTP + Cytidine <=> GDP + CMP (R00517, EC 2.7.1.48). Catalysed by uridine kinase: F0345_09710.
* CMP <=> Cytidine. dATP + Cytidine <=> dADP + CMP (R01548). Catalysed by uridine kinase: F0345_09710.
* CMP <=> Cytidine. dGTP + Cytidine <=> dGDP + CMP (R02091). Catalysed by uridine kinase: F0345_09710.
* CMP <=> Cytidine. dCTP + Cytidine <=> dCDP + CMP (R02371). Catalysed by uridine kinase: F0345_09710.
* CMP <=> Cytidine. dUTP + Cytidine <=> dUDP + CMP (R02372). Catalysed by uridine kinase: F0345_09710.
* CDP <=> CMP. ATP + CMP <=> ADP + CDP (R00512, EC 2.7.4.25). Catalysed by CMP/dCMP kinase: F0345_04855.
* dCTP <=> dUTP. dCTP + H2O <=> dUTP + Ammonia (R02325, EC 3.5.4.13). Catalysed by dCTP deaminase: F0345_13515.
* dUDP <=> dUMP. ATP + dUMP <=> ADP + dUDP (R02098, EC 2.7.4.9). Catalysed by dTMP kinase: F0345_12670.
* L-Lysine <=> (3S)-3,6-Diaminohexanoate (R00461, EC 5.4.3.2). Catalysed by lysine 2,3-aminomutase: F0345_00215.
* D-Proline <=> 1-Pyrroline-2-carboxylate. D-Proline + Oxygen <=> 1-Pyrroline-2-carboxylate + Hydrogen peroxide (R02894, EC 1.4.3.3). Catalysed by D-amino-acid oxidase: F0345_25705.
* L-Serine <=> Dehydroalanine. L-Serine <=> Dehydroalanine + H2O (R00590, EC 4.3.1.17). Catalysed by L-serine dehydratase: F0345_21280.
* L-Serine <=> L-Cysteine. L-Serine + Hydrogen sulfide <=> L-Cysteine + H2O (R00891, EC 4.2.1.22). Catalysed by cystathionine beta-synthase: F0345_18290.
* L-Serine <=> 5,10-Methylenetetrahydromethanopterin. L-Serine + 5,6,7,8-Tetrahydromethanopterin <=> 5,10-Methylenetetrahydromethanopterin + Glycine + H2O (R09099, EC 2.1.2.1). Catalysed by glycine hydroxymethyltransferase: F0345_21285.
* D-Glycerate <=> 2-Hydroxy-3-oxopropanoate. D-Glycerate + NAD+ <=> 2-Hydroxy-3-oxopropanoate + NADH + H+ (R01745, EC 1.1.1.60). Catalysed by 2-hydroxy-3-oxopropionate reductase: F0345_24465.
* D-Glycerate <=> 2-Hydroxy-3-oxopropanoate. D-Glycerate + NADP+ <=> 2-Hydroxy-3-oxopropanoate + NADPH + H+ (R01747, EC 1.1.1.60). Catalysed by 2-hydroxy-3-oxopropionate reductase: F0345_24465.
* Chitin <=> N-Acetyl-D-glucosamine. Chitin + H2O <=> N-Acetyl-D-glucosamine + Chitin (R01206, EC 3.2.1.14). Catalysed by chitinase: F0345_03200, F0345_20785, F0345_20790.
* Chitosan <=> D-Glucosaminide. Chitosan + H2O <=> D-Glucosaminide + Chitosan (R02833, EC 3.2.1.132). Catalysed by chitosanase: F0345_05825.
* Chitin <=> Chitobiose. Chitin + H2O <=> Chitobiose + Chitin (R02334, EC 3.2.1.14). Catalysed by chitinase: F0345_03200, F0345_20785, F0345_20790.
* Chitobiose <=> N-Acetyl-D-glucosamine. Chitobiose + H2O <=> 2 N-Acetyl-D-glucosamine (R00022, EC 3.2.1.52). Catalysed by beta-N-acetylhexosaminidase: F0345_08820, F0345_20245; hexosaminidase: F0345_09910, F0345_19030.
